One subsystem of AGORA2 Acinetobacter baumannii BZICU 2, a genome-scale metabolic model of Acinetobacter baumannii BZICU 2, version 2.01: 17 reactions and 22 genes.

1. ATP phosphoribosyltransferase, EC 2.4.2.17
   ATP + 5-Phospho-alpha-D-ribose 1-diphosphate -> Diphosphate + 1-(5-Phosphoribosyl)-ATP  (cytosol)
   Genes: 1210907.3.1168_2.peg
   MetaNetX MNXR68424

2. phosphoribosyl-ATP pyrophosphatase, EC 3.6.1.31
   H2O + 1-(5-Phosphoribosyl)-ATP -> H+ + Diphosphate + 1-(5-Phosphoribosyl)-AMP  (cytosol)
   Genes: 1210907.3.863_5_4.peg
   MetaNetX MNXR4426

3. phosphoribosyl-AMP cyclohydrolase, EC 3.5.4.19
   H2O + 1-(5-Phosphoribosyl)-AMP -> 1-(5-Phosphoribosyl)-5-[(5-phosphoribosylamino)methylideneamino]imidazole-4-carboxamide  (cytosol)
   Genes: 1210907.3.863_5_4.peg
   MetaNetX MNXR4424

4. 1-(5-phosphoribosyl)-5-[(5-phosphoribosylamino)methylideneamino)imidazole-4-carboxamide isomerase, EC 5.3.1.16
   1-(5-Phosphoribosyl)-5-[(5-phosphoribosylamino)methylideneamino]imidazole-4-carboxamide <-> 5-[(5-phospho-1-deoxyribulos-1-ylamino)methylideneamino]-1-(5-phosphoribosyl)imidazole-4-carboxamide  (cytosol)
   Genes: 1210907.3.989_6.peg
   MetaNetX MNXR4439

5. Imidazole-glycerol-3-phosphate synthase, EC 2.4.2.-
   L-glutamine + 5-[(5-phospho-1-deoxyribulos-1-ylamino)methylideneamino]-1-(5-phosphoribosyl)imidazole-4-carboxamide -> 5-Amino-1-(5-Phospho-D-ribosyl)imidazole-4-carboxamide + D-erythro-1-(Imidazol-4-yl)glycerol 3-phosphate + L-glutamate + H+  (cytosol)
   Genes: 1210907.3.992_7.peg
   MetaNetX MNXR31741

6. imidazoleglycerol-phosphate dehydratase, EC 4.2.1.19
   D-erythro-1-(Imidazol-4-yl)glycerol 3-phosphate -> H2O + 3-(Imidazol-4-yl)-2-oxopropyl phosphate  (cytosol)
   Genes: 1210907.3.993_8.peg
   MetaNetX MNXR3090

7. Histidinol-phosphate aminotransferase (EC 2.6.1.9)
   2-Oxoglutarate + L-Histidinol phosphate <-> L-glutamate + 3-(Imidazol-4-yl)-2-oxopropyl phosphate  (cytosol)
   Genes: 1210907.3.2521_9.peg
   MetaNetX MNXR31722

8. histidinol-phosphatase, EC 3.1.3.15
   H2O + L-Histidinol phosphate -> L-Histidinol + phosphate  (cytosol)
   MetaNetX MNXR2969

9. histidinol dehydrogenase, EC 1.1.1.23
   H2O + L-Histidinol + 2 NAD+ -> 3 H+ + L-histidine + 2 NADH  (cytosol)
   Genes: 1210907.3.2520_15.peg
   MetaNetX MNXR2968

10. Histidase, EC 4.3.1.3
   L-histidine -> Ammonium + Urocanate  (cytosol)
   Genes: B312_RS0115295
   MetaNetX MNXR83116

11. Urocanase, EC 4.2.1.49
   H2O + Urocanate -> 4-Imidazolone-5-propanoate  (cytosol)
   Genes: B312_RS0115290
   KEGG R02914; MetaNetX MNXR105150

12. Imidazolonepropionase, EC 3.5.2.7
   4-Imidazolone-5-propanoate + H2O -> N-Formimidoyl-L-glutamate + H+  (cytosol)
   Genes: B312_RS0115305
   Rhea 23663; KEGG R02288; MetaNetX MNXR100896

13. formimidoylglutamase, EC 3.5.3.8
   N-Formimidoyl-L-glutamate + H2O + H+ -> Formamide + L-glutamate  (cytosol)
   Genes: B312_RS0115310
   MetaNetX MNXR33152

14. L-histidinol:NAD+ oxidoreductase
   L-Histidinol + NAD+ <-> H+ + L-Histidinal + NADH  (cytosol)
   Genes: B312_RS0113025
   MetaNetX MNXR58251

15. L-histidinal:NAD+ oxidoreductase
   H2O + L-Histidinal + NAD+ -> 2 H+ + L-histidine + NADH  (cytosol)
   Genes: B312_RS0113025
   MetaNetX MNXR59227

16. Imidazole Acetaldeyde Dehydrogenase, EC 1.2.1.3
   H2O + imidazole-4-acetaldehyde + NAD+ -> 2 H+ + imidazol-4-ylacetate + NADH  (cytosol)
   Genes: B312_RS0117225 or B312_RS0113110 or B312_RS0112080 or B312_RS0106870 or B312_RS0106210 or B312_RS0103270 or B312_RS0101600
   Rhea 31062; KEGG R04065; MetaNetX MNXR95745

17. iad[c] amidohydrolase, EC 3.5.1.4
   H2O + Indole-3-acetamide -> indole-3-acetate + Ammonium  (cytosol)
   Genes: B312_RS0104885 or (B312_RS0114805 or B312_RS19145)
   MetaNetX MNXR81679

Genes: 1210907.3.1168_2.peg, B312_RS0115310, B312_RS0115295, 1210907.3.2520_15.peg, B312_RS0113025, 1210907.3.2521_9.peg, 1210907.3.992_7.peg, 1210907.3.993_8.peg, B312_RS0117225, B312_RS0113110, B312_RS0112080, B312_RS0106870, B312_RS0106210, B312_RS0103270, B312_RS0101600, B312_RS0104885, B312_RS0114805, B312_RS19145, B312_RS0115305, 1210907.3.863_5_4.peg, 1210907.3.989_6.peg, B312_RS0115290

Subsystem: Histidine metabolism